One subsystem of EMBL GEMs Prevotella loescheii DSM 19665 JCM 12249 ATCC 15930, a genome-scale metabolic model of Prevotella loescheii DSM 19665 JCM 12249 ATCC 15930: 5 reactions and 5 genes.
The model file names no subsystems; reactions are grouped by the subsystem or pathway that their identifiers have in BiGG, VMH, KEGG or MetaCyc, so a group may be only a fragment of its pathway.

1. Glutaminase, EC 6.3.5.5
   L-Glutamine + H2O -> L-Glutamate + Ammonium  (periplasm)
   Genes: F453_RS0106740

2. Glutamine synthetase, EC 6.3.1.2
   ATP + L-Glutamate + Ammonium -> ADP + L-Glutamine + H+ + Phosphate  (cytosol)
   Genes: F453_RS0110355 or F453_RS0113420

3. Glutaminase, EC 6.3.5.5
   L-Glutamine + H2O -> L-Glutamate + Ammonium  (cytosol)
   Genes: F453_RS0111460

4. Glutamate dehydrogenase  NAD, EC 1.4.1.4
   L-Glutamate + H2O + NAD+ -> 2-Oxoglutarate + H+ + NADH + Ammonium  (cytosol)
   Genes: gdhA

5. Glutamate dehydrogenase (NADP), EC 1.4.1.4
   L-Glutamate + H2O + NADP+ <-> 2-Oxoglutarate + H+ + NADPH + Ammonium  (cytosol)
   Genes: gdhA

Subsystem: Glutamate metabolism